Quorum sensing - Amycolatopsis sp. DSM 110486
KEGG pathway amyd02024
Organism: Amycolatopsis sp. DSM 110486 (Prokaryotes > Bacteria > Actinomycetota > Amycolatopsis)
The steps and any description are KEGG's general ones. This genome's genes are matched to them by orthology.
Only part of this genome's gene assignments is listed here.
Class: Cellular Processes > Cellular community - prokaryotes

Quorum sensing (QS) is a regulatory system that allows bacteria to share information about cell density and adjust gene expression accordingly. All QS bacteria produce and release chemical signal molecules called autoinducers (AIs) that increase in concentration as a function of cell density. The most commonly studied AIs belong to one of the following three categories: acylated homoserine lactones, also referred to as AI-1, used by Gram-negative bacteria; peptide signals, used by Gram-positive bacteria; and AI-2, used by both Gram-negative and Gram-positive bacteria. QS can be divided into at least 4 steps: production of AIs by the bacterial cell; release of AIs, either actively or passively, into the surrounding environment; recognition of AIs by specific receptors; and leading to changes in gene regulation once they exceed a threshold concentration. The processes controlled by QS include virulence, competence, conjugation, antibiotic production, motility, sporulation, and biofilm formation.

Genes
- K1T34_07900: alkaline phosphatase family protein [K01114; EC 3.1.4.3]
- K1T34_15645: phospholipase C, phosphocholine-specific [K01114; EC 3.1.4.3]
- K1T34_18080: hypothetical protein [K01114; EC 3.1.4.3]
- K1T34_25620: phospholipase [K01114; EC 3.1.4.3]
- K1T34_36100: long-chain fatty acid--CoA ligase [K01897; EC 6.2.1.3]
- K1T34_51565: branched-chain amino acid ABC transporter permease [K01998]
- K1T34_35920: ABC transporter substrate-binding protein [K01999]
- K1T34_50815: ABC transporter substrate-binding protein [K01999]
- K1T34_07810: peptide ABC transporter substrate-binding protein [K02035]
- K1T34_44695: ABC transporter substrate-binding protein [K02035]
- K1T34_26030: ABC transporter substrate-binding protein [K02055]
- secA (K1T34_10185): preprotein translocase subunit SecA [K03070; EC 7.4.2.8]
- secA2 (K1T34_24575): preprotein translocase subunit SecA [K03070; EC 7.4.2.8]
- secE (K1T34_21715): preprotein translocase subunit SecE [K03073]
- secG (K1T34_33210): preprotein translocase subunit SecG [K03075]
- secY (K1T34_21995): preprotein translocase subunit SecY [K03076]
- ffh (K1T34_28205): signal recognition particle subunit SRP54 [K03106; EC 3.6.5.4]
- ftsY (K1T34_28000): fused signal recognition particle receptor [K03110]
- yajC (K1T34_47420): preprotein translocase subunit YajC [K03210]
- K1T34_11525: dipeptide ABC transporter ATP-binding protein [K10823]
- K1T34_36460: ATP-binding cassette domain-containing protein [K10823]
- K1T34_03385: ABC transporter ATP-binding protein [K15583]
- K1T34_11530: ABC transporter ATP-binding protein [K15583]
